CP076683 (sDiegoMart/coralme): genome-scale metabolic model of an organism or community that the file does not name
File CP076683.mat in the GitHub repository sDiegoMart/coralme.

The model has 1628 reactions, 1648 metabolites and 824 genes. Metabolites by compartment: cytosol 1087, periplasm 286, extracellular space 275.
The model file names no subsystems; reactions are grouped by the subsystem or pathway that their identifiers have in BiGG, VMH, KEGG or MetaCyc, so a group may be only a fragment of its pathway.

Subsystems (reactions, genes):
- Exchange and demand reactions: 243, 0
- Transport, Inner Membrane: 126, 87
- Cofactor and Prosthetic Group Biosynthesis: 120, 110
- Glycerophospholipid metabolism: 120, 16
- Transport, Outer Membrane Porin: 109, 4
- Cell Envelope Biosynthesis: 108, 38
- Reactions with no subsystem: 104, 80
- Nucleotide Salvage Pathway: 68, 40
- Transport: 46, 55
- Membrane Lipid Metabolism: 40, 24
- Inorganic Ion Transport and Metabolism: 36, 32
- Alternate Carbon Metabolism: 33, 34
- Arginine and proline metabolism: 30, 31
- Transport, Outer Membrane: 26, 10
- Murein Recycling: 25, 15
- Purine and Pyrimidine Biosynthesis: 21, 19
- PHAs Metabolism: 21, 1
- Tyrosine, Tryptophan, and Phenylalanine Metabolism: 19, 19
- Valine, leucine, and isoleucine metabolism: 17, 12
- Threonine and Lysine Metabolism: 15, 15
- Glycolysis / Gluconeogenesis: 15, 15
- Lipopolysaccharide Biosynthesis / Recycling: 14, 16
- Nitrogen metabolism: 13, 20
- Methionine Metabolism: 11, 12
- Oxidative Phosphorylation: 11, 19
- Cysteine Metabolism: 10, 13
- Histidine metabolism: 10, 14
- Pentose phosphate pathway: 10, 10
- Murein Biosynthesis: 10, 6
- Lysine metabolism: 9, 6
- Folate Metabolism: 9, 12
- Cofactor and Prosthetic Group Biosynthesis, Queuosine biosynthesis: 9, 3
- Alanine and Aspartate Metabolism: 8, 9
- Citric Acid Cycle: 7, 9
- Anaplerotic Reactions: 7, 6
- tRNA charging: 7, 7
- Iron uptake and metabolism: 6, 5
- Glycine and Serine Metabolism: 6, 5
- Glutamate metabolism: 6, 6
- Valine, leucine and isoleucine degradation: 6, 3
- Porphyrin and chlorophyll metabolism: 6, 6
- Pyruvate metabolism: 5, 6
- Methylglyoxal Metabolism: 3, 3
- Aromatic Compound degradation: 3, 2
- Fatty acid activation: 3, 4
- Tyrosine metabolism: 3, 2
- Amino Acid Metabolism: 3, 2
- TCA cycle: 3, 4
- Vitamins and Cofactor Biosynthesis: 3, 4
- Cofactor and Prosthetic Group Biosynthesis, Porphyrin and Chlorophyll Metabolism: 3, 3
- Ubiquinone and other terpenoid-quinone biosynthesis: 3, 2
- Glyoxylate Metabolism: 3, 3
- Cofactor and Prosthetic Group Biosynthesis, FeS clusters metabolism: 3, 4
- Alternate Carbon and Nitrogen source, Nucleotide Metabolism: 3, 3
- Glycolysis: 2, 2
- Sulfur metabolism: 2, 3
- Alternate Carbon and Nitrogen source, Amines and Polyamines Metabolism: 2, 3
- Folate biosynthesis: 2, 2
- Riboflavin metabolism: 2, 2
- Central Metabolism: 2, 3
- Fructose and mannose metabolism: 2, 2
- NAD Metabolism: 2, 3
- Biomass and maintenance functions: 2, 1
- Aromatic Compounds Degradation, B Ketoadipate pathway: 2, 3
- Respiration: 2, 2
- Cofactor and Prosthetic Group Metabolism: 2, 6
- Cofactor biosynthesis: Vitamin B12: 2, 1
- C5-Branched dibasic acid metabolism: 2, 2
- Cysteine and methionine metabolism: 2, 1
- IMP Biosynthesis: 1, 2
- Glycine, serine and threonine metabolism: 1, 1
- Nucleotide Metabolism: 1, 1
- Pyrimidine metabolism: 1, 1
- Fatty Acid Degradation: 1, 4
- Glycerolipid metabolism: 1, 1
- Glutathione metabolism: 1, 3
- Butanoate metabolism: 1, 2
- Terpenoid backbone biosynthesis: 1, 1
- Fatty acid synthesis: 1, 4
- Propanoate metabolism: 1, 1
- Gluconeogenesis: 1, 1
- Vitamin B6 metabolism: 1, 1
- Pyridoxine Metabolism: 1, 1
- Nucleotides: 1, 2
- Glycine, serine, alanine, and threonine metabolism: 1, 2
- UREA CYCLE: 1, 8
- Transport, ABC system: 1, 5
- Benzoate degradation: 1, 1
- superoxide radicals degradation: 1, 1
- Sulfite metabolism: 1, 3
- ROS Detoxification: 1, 2
- Inositol Metabolism: 1, 1
- Vitamin B12 and protoheme metabolism: 1, 1
- ubiquinol-9 biosynthesis (prokaryotic): 1, 2
- Synthesis and degradation of ketone bodies: 1, 1
- Glyoxylate and dicarboxylate metabolism: 1, 3
- Selenocompound metabolism: 1, 1
- Energy Production and Conversion: 1, 1
- Transport, periplasmatic: 1, 0
- Nicotinate and nicotinamide metabolism: 1, 1
- Cell Envelope Biosynthesis, O antigen Biosynthesis: 1, 1
- Cell Envelope Biosynthesis, Lipid A Biosynthesis: 1, 2
- Aromatic Compounds Degradation, Homogentisate pathway: 1, 2
- Aromatic Acid Breakdown: 1, 0
- Starch and sucrose metabolism: 1, 1
- Redox Metabolism: 1, 1
- Amino sugar and nucleotide sugar metabolism: 1, 1
- Vitamins & Cofactor Biosynthesis: 1, 1
- Aromatic Compounds Degradation, Toluene Pathway: 1, 2

Biomass reaction Changed stoichiometry from original (RNA, Glycogen, Formula Wts), scaled: 70.4959 ATP + 0.188682 L-Glutamate + 66.0235 H2O + 0.000197197 Coenzyme A + 0.0440332 Phosphatidylethanolamine (dihexadecanoyl, n-C16:0) + 0.0186792 Phosphatidylethanolamine (dihexadec-9enoyl, n-C16:1) + 0.00190522 Phosphatidylethanolamine (dioctadecanoyl, n-C18:0) + 0.0627923 Phosphatidylethanolamine (dioctadec-11-enoyl, n-C18:1) + 0.011562 Phosphatidylglycerol (dihexadecanoyl, n-C16:0) + 0.00349713 Phosphatidylglycerol (dihexadec-9-enoyl, n-C16:1) + 0.000388243 Phosphatidylglycerol (dioctadecanoyl, n-C18:0) + 0.0106414 Phosphatidylglycerol (dioctadec-11-enoyl, n-C18:1) + 0.161058 GTP + 0.54511 L-Leucine + 0.23376 L-Aspartate + 0.511459 L-Alanine + 0.266984 L-Glutamine + 0.0442179 L-Cysteine + 0.243866 L-Serine + 0.185158 L-Threonine + 0.095543 L-Histidine + 0.000262925 Thiamine diphosphate + 0.161116 CTP + 0.0127329 DATP + 0.0250501 DGTP + 0.0760532 Putrescine + 0.367824 Glycine + 0.0904991 L-Methionine + 0.116304 L-Asparagine + 0.334718 L-Arginine + 0.22318 L-Proline + 0.12681 L-Lysine + 0.155476 L-Phenylalanine + 0.183382 L-Isoleucine + 0.0818728 UTP + 0.0250501 DCTP + 0.000262925 5,10-Methylenetetrahydrofolate + 0.0127329 DTTP + 0.0656049 L-Tryptophan + 0.300757 L-Valine + 0.111113 L-Tyrosine + 0.181524 Glycogen + 0.000262925 Ubiquinol-9 + 0.0629017 peptido_pa + 0.00125238 pe170cyc + 0.00278455 pe190cyc + 0.000729427 pg170cyc + 0.00145885 pg190cyc + 0.000494264 clpn170cyc + 0.000900876 clpn190cyc + 0.000262925 [2Fe-2S] iron-sulfur cluster + 0.0218083 Pseudomonas aeruginosa LPS core + KDO2-lipidA + 0.00723622 Cardiolipin (tetrahexadecanoyl, n-C16:0) + 0.00383481 Cardiolipin (tetrahexadec-9-enoyl, n-C16:1) + 0.000348176 Cardiolipin (tetraoctadecanoyl, n-C18:0) + 0.0109469 Cardiolipin (tetraoctadec-11-enoyl, n-C18:1) => 70.4139 ADP + 70.4139 Phosphate + 70.4139 H+ + 0.561556 Diphosphate

Biomass reaction Changed stoichiometry from original (RNA, Glycogen, Formula Wts), scaled: 70.4959 ATP + 0.188682 L-Glutamate + 66.0235 H2O + 0.000197197 Coenzyme A + 0.044065 Phosphatidylethanolamine (dihexadecanoyl, n-C16:0) + 0.0186926 Phosphatidylethanolamine (dihexadec-9enoyl, n-C16:1) + 0.0019066 Phosphatidylethanolamine (dioctadecanoyl, n-C18:0) + 0.0628377 Phosphatidylethanolamine (dioctadec-11-enoyl, n-C18:1) + 0.0115703 Phosphatidylglycerol (dihexadecanoyl, n-C16:0) + 0.00349966 Phosphatidylglycerol (dihexadec-9-enoyl, n-C16:1) + 0.000388524 Phosphatidylglycerol (dioctadecanoyl, n-C18:0) + 0.0106491 Phosphatidylglycerol (dioctadec-11-enoyl, n-C18:1) + 0.161058 GTP + 0.54511 L-Leucine + 0.23376 L-Aspartate + 0.511459 L-Alanine + 0.266984 L-Glutamine + 0.0442179 L-Cysteine + 0.243866 L-Serine + 0.185158 L-Threonine + 0.095543 L-Histidine + 0.161116 CTP + 0.0127329 DATP + 0.0250501 DGTP + 0.0760532 Putrescine + 0.367824 Glycine + 0.0904991 L-Methionine + 0.116304 L-Asparagine + 0.334718 L-Arginine + 0.22318 L-Proline + 0.12681 L-Lysine + 0.155476 L-Phenylalanine + 0.183382 L-Isoleucine + 0.0818728 UTP + 0.0250501 DCTP + 0.000262925 5,10-Methylenetetrahydrofolate + 0.0127329 DTTP + 0.0656049 L-Tryptophan + 0.300757 L-Valine + 0.111113 L-Tyrosine + 0.181524 Glycogen + 0.000262925 Ubiquinol-9 + 0.0629017 peptido_pa + 0.00125329 pe170cyc + 0.00278656 pe190cyc + 0.000729953 pg170cyc + 0.00145991 pg190cyc + 0.000494621 clpn170cyc + 0.000901526 clpn190cyc + 0.000262925 [2Fe-2S] iron-sulfur cluster + 0.0218083 Pseudomonas aeruginosa LPS core + KDO2-lipidA + 0.00724145 Cardiolipin (tetrahexadecanoyl, n-C16:0) + 0.00383758 Cardiolipin (tetrahexadec-9-enoyl, n-C16:1) + 0.000348428 Cardiolipin (tetraoctadecanoyl, n-C18:0) + 0.0109548 Cardiolipin (tetraoctadec-11-enoyl, n-C18:1) => 70.4139 ADP + 70.4139 Phosphate + 70.4139 H+ + 0.561556 Diphosphate